One subsystem of iMK_draft05 (jdtibochab/sensitivityAnalysis), a genome-scale metabolic model of an organism or community that the file does not name: 21 reactions and 31 genes.
The model file names no subsystems; reactions are grouped by the subsystem or pathway that their identifiers have in BiGG, VMH, KEGG or MetaCyc, so a group may be only a fragment of its pathway.

1. L threonine deaminase  mitochondrial, EC 4.3.1.19
   L-Threonine -> 2-Oxobutanoate + Ammonium  (mitochondria)
   Genes: CylT003313-RA or CylT013032-RA
   Note: Reaction included by getModelFromHomology

2. 2-isopropylmalate synthase, chloroplast, EC 2.3.3.13
   3-Methyl-2-oxobutanoate + Acetyl-CoA + H2O -> 3-Carboxy-3-hydroxy-4-methylpentanoate + CoA + H+  (chloroplast)
   Genes: CylT000624-RA or CylT004811-RA or CylT007899-RA or CylT010816-RA or CylT013466-RA
   Note: Reaction included by getModelFromHomology

3. 2-Isopropylmalate hydro-lyase
   3-Carboxy-3-hydroxy-4-methylpentanoate -> 2-Isopropylmaleate + H2O  (chloroplast)
   Genes: CylT002304-RA or CylT004776-RA or CylT004949-RA or CylT007181-RA or CylT007396-RA or CylT011276-RA or CylT013267-RA or CylT013268-RA
   Note: Reaction included by getModelFromHomology

4. 2-Isopropylmalate hydro-lyase
   2-Isopropylmaleate + H2O -> 3-Carboxy-2-hydroxy-4-methylpentanoate  (chloroplast)
   Genes: CylT002304-RA or CylT004776-RA or CylT004949-RA or CylT007181-RA or CylT007396-RA or CylT011276-RA or CylT013267-RA or CylT013268-RA
   Note: Reaction included by getModelFromHomology

5. 3-isopropylmalate dehydrogenase
   3-Carboxy-2-hydroxy-4-methylpentanoate + NAD+ -> 3-Carboxy-4-methyl-2-oxopentanoate + H+ + NADH  (chloroplast)
   Genes: CylT004949-RA or CylT007180-RA or CylT009951-RA or CylT011275-RA or CylT013269-RA
   Note: Reaction included by getModelFromHomology

6. Ketol-acid reductoisomerase, EC 1.1.1.86, 5.4.99.3
   (R)-3-Hydroxy-3-methyl-2-oxopentanoate <-> (S)-2-Aceto-2-hydroxybutanoate  (chloroplast)
   Genes: CylT021299-RA
   Note: Reaction included by getModelFromHomology

7. Ketol-acid reductoisomerase, (R)-2,3-Dihydroxy-3-methylpentanoate forming, EC 1.1.1.86
   (R)-3-Hydroxy-3-methyl-2-oxopentanoate + H+ + NADPH -> (R)-2,3-Dihydroxy-3-methylpentanoate + NADP+  (chloroplast)
   Genes: CylT021299-RA
   Note: Reaction included by getModelFromHomology

8. Dihydroxy-acid dehydratase, chloroplast, EC 4.2.1.9
   (R)-2,3-Dihydroxy-3-methylpentanoate -> (S)-3-Methyl-2-oxopentanoate + H2O  (chloroplast)
   Genes: CylT005080-RA or CylT007326-RA or CylT011346-RA or CylT013809-RA or CylT014421-RA
   Note: Reaction included by getModelFromHomology

9. Branched-chain-amino-acid transaminase, chloroplast, EC 2.6.1.42
   (S)-3-Methyl-2-oxopentanoate + L-Glutamate <-> 2-Oxoglutarate + L-Isoleucine  (chloroplast)
   Genes: CylT001327-RA
   Note: Reaction included by getModelFromHomology

10. Pyruvate:pyruvate acetaldehydetransferase (decarboxylating), chloroplast, EC 2.2.1.6
   H+ + 2 Pyruvate -> (S)-2-Acetolactate + CO2  (chloroplast)
   Genes: CylT000799-RA
   Note: Reaction included by getModelFromHomology

11. 2,3-Dihydroxy-3-methylbutanoate:NADP+ oxidoreductase (isomerizing), chloroplast, EC 1.1.1.383, 1.1.1.86
   (S)-2-Acetolactate + H+ + NADPH -> (R)-2,3-Dihydroxy-3-methylbutanoate + NADP+  (chloroplast)
   Genes: CylT021299-RA
   Note: Reaction included by getModelFromHomology

12. Pyruvate:2-oxobutanoate acetaldehydetransferase (decarboxylating)
   2-Oxobutanoate + H+ + Pyruvate -> (S)-2-Aceto-2-hydroxybutanoate + CO2  (chloroplast)
   Genes: CylT000799-RA
   Note: Reaction included by getModelFromHomology

13. Isoleucine transaminase  mitochondrial, EC 2.6.1.42
   (S)-3-Methyl-2-oxopentanoate + L-Glutamate <-> 2-Oxoglutarate + L-Isoleucine  (mitochondria)
   Genes: CylT020738-RA
   Note: Reaction included by getModelFromHomology

14. Leucine transaminase  mitochondrial, EC 2.6.1.42, 2.6.1.6, 2.6.1.67
   2-Oxoglutarate + L-Leucine <-> 4-Methyl-2-oxopentanoate + L-Glutamate  (mitochondria)
   Genes: CylT020738-RA
   Note: Reaction included by getModelFromHomology

15. Valine transaminase  mitochondiral, EC 2.6.1.42, 2.6.1.6
   2-Oxoglutarate + L-Valine <-> 3-Methyl-2-oxobutanoate + L-Glutamate  (mitochondria)
   Genes: CylT020738-RA
   Note: Reaction included by getModelFromHomology

16. Isoleucine transaminase, EC 2.6.1.42
   (S)-3-Methyl-2-oxopentanoate + L-Glutamate <-> 2-Oxoglutarate + L-Isoleucine  (cytosol)
   Genes: CylT001327-RA or CylT014786-RA
   Note: Reaction included by getModelFromHomology

17. Leucine transaminase, EC 2.6.1.42, 2.6.1.6, 2.6.1.67
   2-Oxoglutarate + L-Leucine <-> 4-Methyl-2-oxopentanoate + L-Glutamate  (cytosol)
   Genes: CylT001327-RA or CylT014786-RA
   Note: Reaction included by getModelFromHomology

18. Leucine transaminase, EC 2.6.1.42, 2.6.1.6, 2.6.1.67
   2-Oxoglutarate + L-Leucine <-> 4-Methyl-2-oxopentanoate + L-Glutamate  (cytosol)
   Genes: CylT004173-RA or CylT005265-RA or CylT014786-RA or CylT020738-RA

19. Valine transaminase, EC 2.6.1.42, 2.6.1.6
   2-Oxoglutarate + L-Valine <-> 3-Methyl-2-oxobutanoate + L-Glutamate  (cytosol)
   Genes: CylT001327-RA or CylT014786-RA
   Note: Reaction included by getModelFromHomology

20. Valine transaminase, EC 2.6.1.42, 2.6.1.6
   2-Oxoglutarate + L-Valine <-> 3-Methyl-2-oxobutanoate + L-Glutamate  (cytosol)
   Genes: CylT004173-RA or CylT005265-RA or CylT014786-RA or CylT020738-RA

21. Isoleucine transaminase, EC 2.6.1.42
   2-Oxoglutarate + L-Isoleucine <-> (S)-3-Methyl-2-oxopentanoate + L-Glutamate  (cytosol)
   Genes: CylT004173-RA or CylT005265-RA or CylT014786-RA or CylT020738-RA

Subsystem: Amino acid metabolism: Valine, Leucine and Isoleucine biosynthesis